# Lipopolysaccharide biosynthesis - Cupriavidus necator H16
KEGG pathway reh00540
Organism: Cupriavidus necator H16 (Prokaryotes > Bacteria > Betaproteobacteria > Cupriavidus)
Genes are placed on KEGG's reference pathway by orthology. The organism may not use every step.
Class: Metabolism > Glycan biosynthesis and metabolism

KDO2-lipid A biosynthesis, Raetz pathway, LpxL-LpxM type (module M00060, partly present)
1) UDP-N-acetyl-alpha-D-glucosamine => UDP-3-O-(3-hydroxytetradecanoyl)-N-acetylglucosamine. (3R)-3-Hydroxytetradecanoyl-[acyl-carrier protein] + UDP-N-acetyl-alpha-D-glucosamine <=> Acyl-carrier protein + UDP-3-O-(3-hydroxytetradecanoyl)-N-acetylglucosamine (R04567, EC 2.3.1.129). Catalysed by UDP-N-acetylglucosamine acyltransferase: lpxA (H16_A2043).
2) UDP-3-O-(3-hydroxytetradecanoyl)-N-acetylglucosamine => UDP-3-O-(3-hydroxytetradecanoyl)-D-glucosamine. UDP-3-O-(3-hydroxytetradecanoyl)-N-acetylglucosamine + H2O <=> UDP-3-O-(3-hydroxytetradecanoyl)-D-glucosamine + Acetate (R04587, EC 3.5.1.108). Catalysed by UDP-3-O-[3-hydroxymyristoyl] N-acetylglucosamine deacetylase: lpxC (H16_A3266).
3) UDP-3-O-(3-hydroxytetradecanoyl)-D-glucosamine => UDP-2,3-bis(3-hydroxytetradecanoyl)glucosamine. UDP-3-O-(3-hydroxytetradecanoyl)-D-glucosamine + (3R)-3-Hydroxytetradecanoyl-[acyl-carrier protein] <=> UDP-2,3-bis(3-hydroxytetradecanoyl)glucosamine + Acyl-carrier protein (R04550, EC 2.3.1.191). Catalysed by UDP-3-O-[3-hydroxymyristoyl] glucosamine N-acyltransferase: lpxD (H16_A2045).
4) UDP-2,3-bis(3-hydroxytetradecanoyl)glucosamine => Lipid X. UDP-2,3-bis(3-hydroxytetradecanoyl)glucosamine + H2O <=> UMP + Lipid X (R04549, EC 3.6.1.54). Catalysed by UDP-2,3-diacylglucosamine hydrolase: h16_A1217 (H16_A1217).
5) UDP-2,3-bis(3-hydroxytetradecanoyl)glucosamine + Lipid X => Lipid A disaccharide. UDP-2,3-bis(3-hydroxytetradecanoyl)glucosamine + Lipid X <=> UDP + Lipid A disaccharide (R04606, EC 2.4.1.182). Catalysed by lipid-A-disaccharide synthase: lpxB (H16_A2042).
6) Lipid A disaccharide => 2,3,2'3'-Tetrakis(3-hydroxytetradecanoyl)-D-glucosaminyl-1,6-beta-D-glucosamine 1,4'-bisphosphate. ATP + Lipid A disaccharide <=> ADP + 2,3,2'3'-Tetrakis(3-hydroxytetradecanoyl)-D-glucosaminyl-1,6-beta-D-glucosamine 1,4'-bisphosphate (R04657, EC 2.7.1.130). Catalysed by tetraacyldisaccharide 4'-kinase: lpxK (H16_A0606).
7) 2,3,2'3'-Tetrakis(3-hydroxytetradecanoyl)-D-glucosaminyl-1,6-beta-D-glucosamine 1,4'-bisphosphate => 3-Deoxy-D-manno-octulosonyl-lipid IV(A). 2,3,2'3'-Tetrakis(3-hydroxytetradecanoyl)-D-glucosaminyl-1,6-beta-D-glucosamine 1,4'-bisphosphate + CMP-3-deoxy-D-manno-octulosonate <=> 3-Deoxy-D-manno-octulosonyl-lipid IV(A) + CMP (R04658, EC 2.4.99.12). Catalysed by 3-deoxy-D-manno-octulosonic-acid transferase: kdtA (H16_A2883).
8) 3-Deoxy-D-manno-octulosonyl-lipid IV(A) => KDO2-lipid IVA. 3-Deoxy-D-manno-octulosonyl-lipid IV(A) + CMP-3-deoxy-D-manno-octulosonate <=> KDO2-lipid IVA + CMP (R05074, EC 2.4.99.13). Catalysed by 3-deoxy-D-manno-octulosonic-acid transferase: kdtA.
9) KDO2-lipid IVA => Lauroyl-KDO2-lipid IV(A). Dodecanoyl-[acyl-carrier protein] + KDO2-lipid IVA <=> Lauroyl-KDO2-lipid IV(A) + Acyl-carrier protein (R05146, EC 2.3.1.241). Catalysed by Kdo2-lipid IVA lauroyltransferase/acyltransferase: h16_A0228 (H16_A0228), h16_A0229 (H16_A0229), h16_B0917 (H16_B0917).
10) Lauroyl-KDO2-lipid IV(A) => KDO2-lipid A. Reaction R05075. No gene is listed for this step.

Further reactions
* Lipid IVB => Deacyl-lipid IVB. Lipid IVB + H2O <=> Deacyl-lipid IVB + (R)-3-Hydroxymyristic acid (R12198, EC 3.1.1.-). Catalysed by lipid A 3-O-deacylase: h16_A1285 (H16_A1285), h16_B1222 (H16_B1222).
* 2,3,2'3'-Tetrakis(3-hydroxytetradecanoyl)-D-glucosaminyl-1,6-beta-D-glucosamine 1,4'-bisphosphate => Deacyl-lipid IVA. 2,3,2'3'-Tetrakis(3-hydroxytetradecanoyl)-D-glucosaminyl-1,6-beta-D-glucosamine 1,4'-bisphosphate + H2O <=> Deacyl-lipid IVA + (R)-3-Hydroxymyristic acid (R12199, EC 3.1.1.-). Catalysed by lipid A 3-O-deacylase: h16_A1285, h16_B1222.
* KDO2-lipid A => (S)-2-Hydroxymyristate-modified lipid A. KDO2-lipid A + 2-Oxoglutarate + Oxygen <=> (S)-2-Hydroxymyristate-modified lipid A + Succinate + CO2 (R12210, EC 1.14.11.-). Catalysed by beta-hydroxylase: aspH (H16_A0967).
* Octadecanoyl-[acyl-carrier protein] + H. pylori KDO2-lipid IVA <=> Stearoyl-KDO2-lipid IVA + Acyl-carrier protein (R12193, EC 2.3.1.-). Catalysed by Kdo2-lipid IVA lauroyltransferase/acyltransferase: h16_A0228, h16_A0229, h16_B0917.
* 3-Deoxy-D-manno-octulosonyl-lipid IV(A) + CMP-3-deoxy-D-manno-octulosonate <=> Di[3-deoxy-D-manno-octulosonyl]-lipid IV(A) + CMP (R06285, EC 2.4.99.13). Catalysed by 3-deoxy-D-manno-octulosonic-acid transferase: kdtA.

Other genes on the map
* rfaF2 (H16_A0905): ADP-heptose:LPS heptosyltransferase II [K02841; EC 2.4.99.23]
* rfaF1 (H16_A2884): ADP-heptose:LPS heptosyltransferase I [K02841; EC 2.4.99.23]
* rfaF3 (H16_A0559): ADP-heptose:LPS heptosyltransferase III [K02843; EC 2.4.99.24]
* rfaL (H16_A2881): O-antigen ligase [K02847; EC 2.4.99.26]
